1386968.3 (emmamglass/Bacterial_Pathogens_GENRE_Database), a genome-scale metabolic model of Francisella tularensis subsp. novicida PA10-7858: subsystems with one or two reactions
The model file names no subsystems; reactions are grouped by the subsystem or pathway that their identifiers have in BiGG, VMH, KEGG or MetaCyc, so a group may be only a fragment of its pathway.
Identifiers like fpt:BZ13_1420 are KEGG genes, often of other species, which seem to stand in for this genome's matching genes.

- L-Alanine ⇌ D-Alanine in the cytosol. ALAR (EC 5.1.1.1), encoded by fpt:BZ13_1420 or ftn:FTN_0316 or fcf:FNFX1_0751.
- 2 D-Alanine + ATP → Phosphate + Ala-Ala + ADP + H+ in the cytosol. ALAALAr (EC 6.3.2.4), encoded by ftn:FTN_0161 or fpsz:AMR72_04580.
Subsystem: D-Alanine metabolism

- Pyruvate + NAD + CoA ⇌ NADH + CO2 + Acetyl-CoA in the cytosol. Pyruvate Dehydrogenase (EC 1.2.1.-, 1.2.1.M10, 1.2.4.1), encoded by ftd:AS84_1013 or ftn:FTN_1494 or stj:SALIVA_0696 or fcf:FNFX1_1524.
Subsystem: pyruvate fermentation to acetate and lactate I

- NAD + CoA + 2-Oxoglutarate ⇌ Succinyl-CoA + NADH + CO2 in the cytosol. 2-Oxoglutarate dehydrogenase complex (EC 1.2.1.M9, 1.2.4.2, 1.8.1.4), encoded by ftd:AS84_1013 or ftd:AS84_855 or fcf:FNFX1_1674 or stj:SALIVA_0696.
Subsystem: superpathway of cytosolic glycolysis (plants), pyruvate dehydrogenase and TCA cycle

- H2CO3 + H+ ⇌ H2O + CO2 in the cytosol. Carbonic acid hydro-lyase (EC 4.2.1.1), encoded by agu:AS4_30450 or fcf:FNFX1_1133 or alg:AQULUS_11450.
Subsystem: cyanate degradation

- Penam + H2O ⇌ Penicilloic acid + H+ in the cytosol. Penicillin hydrolase (EC 3.5.2.6), encoded by ftn:FTN_1072 or fcf:FNFX1_1041.
- ACV + O2 → Isopenicillin N + 2 H2O in the cytosol. rxn03327 (EC 1.21.3.1), encoded by psuu:Psuf_059690.
Subsystem: Penicillin and cephalosporin biosynthesis

- Carbamate + ATP ⇌ ADP + Carbamoylphosphate in the cytosol. ATP:carbamate phosphotransferase (EC 2.7.2.2), encoded by fcf:FNFX1_0026 or pbk:Back11_63590 or haxi:HAALTHF_04080n or ftu:FTT_1663 or cej:GC089_12160.
- N2 + 8 Reducedferredoxin + 16 H2O + 16 ATP ⇌ 8 Oxidizedferredoxin + H2 + 16 ADP + 16 Phosphate + 2 NH3 + 6 H+ in the cytosol. reduced ferredoxin:dinitrogen oxidoreductase (ATP-hydrolysing) (EC 1.18.6.1), encoded by hals:D7D81_06065 or blab:EYS05_10065.
Subsystem: Nitrogen metabolism

- beta-Carotene + O2 → 2 Retinal in the cytosol. Beta-Carotene 15,15'-Monooxygenase (EC 1.13.11.63, 1.14.99.36), encoded by fpt:BZ13_1936.
- Retinol + NAD ⇌ NADH + H+ + Retinal in the cytosol. Retinol Dehydrogenase (EC 1.1.1.1, 1.1.1.105), encoded by fcf:FNFX1_0402 or efa:EF0111.
Subsystem: Retinol metabolism

- FMNH2 + NAD ⇌ FMN + NADH + H+ in the cytosol. FMNH2:NAD+ oxidoreductase (EC 1.5.1.-, 1.5.1.29, 1.5.1.39), encoded by lcr:LCRIS_01859.
Subsystem: Butirosin and neomycin biosynthesis

- Acrylamide + H2O → Acrylate + NH3 in the cytosol. Acrylamidase (EC 3.5.1.4), encoded by lagg:B0E33_10030 or vei:Veis_0353.
Subsystem: Styrene degradation

- Itaconate + ATP + CoA ⇌ Itaconyl-CoA + ADP + Phosphate in the cytosol. Itaconate--CoA ligase (ADP-forming) (EC 6.2.1.5), encoded by ftu:FTT_0503c or fto:X557_08010.
Subsystem: C5-Branched dibasic acid metabolism

- 2-Oxepanone + H2O → 6-Hydroxyhexanoate + H+ in the cytosol. epsilon-Caprolactone lactonohydrolase (EC 3.1.1.-, 3.1.1.17), encoded by gmr:GmarT_39380 or kphy:AOZ06_24390.
- N-Cyclohexylformamide + H+ ⇌ Cyclohexyl isocyanide + H2O in the cytosol. N-cyclohexylformamide hydro-lyase (EC 4.2.1.103), encoded by gur:Gura_3530.
Subsystem: Caprolactam degradation

- dTDP-3-amino-3,6-dideoxy-alpha-D-galactopyranose + 2-Oxoglutarate ⇌ TDP-3-keto-6-deoxy--alphaD-galactose + L-Glutamate in the cytosol. Dtdp-3-Amino-3,6-Dideoxy-Alpha-D-Galactopyranose:2-Oxoglutarate Aminotransferase (EC 2.6.1.90), encoded by ag:AAS55722.
Subsystem: dTDP-3-acetamido-alpha-D-fucose biosynthesis

- 3-Hydroxybutanoyl-CoA ⇌ H2O + Crotonyl-CoA in the cytosol. Atech2 (EC 4.2.1.119, 4.2.1.17, 4.2.1.55), encoded by dex:HWD60_13890.
Subsystem: unsaturated, even numbered fatty acid beta-oxidation

- Farnesal ⇌ Farnesoic acid in the cytosol. rxn11532, encoded by ftn:FTN_0963 or sld:T261_0279.
Subsystem: Insect hormone biosynthesis

- (R)-3-Hydroxybutanoate + NAD ⇌ NADH + H+ + Acetoacetate in the cytosol. 3-Hydroxybutanoate:Nad+ Oxidoreductase, Glyoxysome (EC 1.1.1.30), encoded by fcf:FNFX1_0816.
- Acetoacetate + H+ → Acetone + CO2 in the cytosol. Acetoacetate Carboxy-Lyase (Acetone-Forming) (EC 4.1.1.4), encoded by fcn:FN3523_0977.
Subsystem: Synthesis and degradation of ketone bodies

- CMP-KDO + kdo2-lipid iva ⇌ Kdo3-lipid IVA + CMP + H+ in the cytosol. Cmp-3-Deoxy-D-Manno-Oct-2-Ulosonate:(Kdo)2-Lipid Iva 3-Deoxy-D-Manno-Oct-2-Ulosonate Transferase [(2->8) Glycosidic Bond-Forming] (EC 2.4.99.14), encoded by ftu:FTT_1561.
Subsystem: Kdo transfer to lipid IVA III (Chlamydia)

- Molybdopterin + ATP ⇌ 5'-O-{[({[(5aR,8R,9aR)-2-amino-4-oxo-6-sulfanyl-7-sulfido-3,5,5a,8,9a,10-hexahydro-4H-pyrano[3,2-g]pteridin-8-yl]methoxy}phosphinato)oxy]phosphinato}adenosine + PPi in the cytosol. ATP:molybdopterin adenylyltransferase (EC 2.7.7.75), encoded by bbay:A4V04_07180.
- Molybdate + H+ + 5'-O-{[({[(5aR,8R,9aR)-2-amino-4-oxo-6-sulfanyl-7-sulfido-3,5,5a,8,9a,10-hexahydro-4H-pyrano[3,2-g]pteridin-8-yl]methoxy}phosphinato)oxy]phosphinato}adenosine ⇌ Mo-molybdopterin + H2O + AMP in the cytosol. Adenylyl-Molybdopterin:Molybdate Molybdate Transferase (Amp-Forming) (EC 2.10.1.1), encoded by lxl:KDY119_02433 or aai:AARI_04680 or iva:Isova_2221.
Subsystem: molybdenum cofactor biosynthesis

- 3-Oxostearoyl-CoA + NADPH + H+ ⇌ 3-Hydroxystearoyl-CoA + NADP in the cytosol. rxn07573 (EC 1.1.1.-), encoded by ftn:FTN_1339 or sfq:C7J90_08200 or ftr:NE061598_06615 or spsc:E2P86_05935 or baci:B1NLA3E_06770 or abi:Aboo_0217 or fll:EI427_03530 or baco:OXB_1758.
Subsystem: Biosynthesis of unsaturated fatty acids

- D-fructose-6-phosphate + Glyceraldehyde3-phosphate ⇌ D-Xylulose5-phosphate + D-Erythrose4-phosphate in the cytosol. Transketolase, Putative (EC 2.2.1.1), encoded by ftn:FTN_1333.
- Glycerone-phosphate + D-Erythrose4-phosphate ⇌ Sedoheptulose 1,7-bisphosphate in the cytosol. Sedoheptulose 1,7-Bisphosphate D-Glyceraldehyde-3-Phosphate-Lyase (EC 4.1.2.-, 4.1.2.13), encoded by ftn:FTN_1329.
Subsystem: Carbon fixation in photosynthetic organisms

- (2-Naphthyl)methanol + NAD ⇌ 2-Naphthaldehyde + NADH + H+ in the cytosol. Alcohol:Nad+ Oxidoreductase (EC 1.1.1.1), encoded by fcf:FNFX1_0402 or efa:EF0111.
- 1-Naphthalenemethanol + NAD ⇌ 1-Naphthaldehyde + NADH + H+ in the cytosol. 1-Hydroxymethylnaphthalene:Nad+ Oxidoreductase (EC 1.1.1.1), encoded by fcf:FNFX1_0402 or efa:EF0111.
Subsystem: Naphthalene degradation

- 5-Hydroxyferuloyl-CoA + S-Adenosyl-L-methionine ⇌ Sinapoyl-CoA + S-Adenosyl-homocysteine + H+ in the cytosol. S-Adenosyl-L-Methionine:Caffeoyl-Coa 3-O-Methyltransferase (EC 2.1.1.104), encoded by frt:F7308_1931 or ftt:FTV_0579.
Subsystem: Phenylpropanoid biosynthesis

- 5-Fluoromuconolactone + H2O ⇌ F- + 2 H+ + Maleylacetate in the cytosol. 5-fluoromuconolactone lactonohydrolase (EC 3.1.1.45), encoded by srub:C2R22_03425 or xba:C7S18_18470.
- 4-Fluoromuconolactone + H2O ⇌ 2 H+ + F- + Maleylacetate in the cytosol. 4-fluoromuconolactone lactonohydrolase (EC 3.1.1.45), encoded by srub:C2R22_03425 or xba:C7S18_18470.
Subsystem: Fluorobenzoate degradation

- 2-Chloro-5-methyl-cis-dienelactone + H2O ⇌ 2-Chloro-5-methylmaleylacetate + H+ in the cytosol. Dienelactone Hydrolase (EC 3.1.1.45), encoded by srub:C2R22_03425 or xba:C7S18_18470.
- 3-Chloro-2-methylmaleylacetate + H+ → 3-Chloro-2-methyldienelactone + H2O in the cytosol. Dienelactone Hydrolase (EC 3.1.1.45), encoded by srub:C2R22_03425 or xba:C7S18_18470.
Subsystem: Toluene degradation

- tRNA + DMAPP ⇌ tRNA containing 6-isopentenyladenosine + PPi in the cytosol. delta2-isopentenyl-diphosphate:tRNA isopentenyltransferase (EC 2.5.1.75), encoded by fcf:FNFX1_1094.
Subsystem: Zeatin biosynthesis

- L-3-Cyanoalanine + L-Glutamate ⇌ gamma-Glutamyl-beta-cyanoalanine + H2O in the cytosol. (5-Glutamyl)-peptide:amino-acid 5-glutamyltransferase (EC 2.3.2.2), encoded by ftn:FTN_1159.
Subsystem: Cyanoamino acid metabolism

- 5-Methyl-3-oxo-4-hexenoyl-CoA + CoA ⇌ Acetyl-CoA + Dimethylacryloyl-CoA in the cytosol. 3-methylcrotonyl-CoA:acetyl-CoA C-acyltransferase (EC 2.3.1.-, 2.3.1.16), encoded by ftd:AS84_1066.
- 7-Methyl-3-oxo-6-octenoyl-CoA + CoA ⇌ 5-Methylhex-4-enoyl-CoA + Acetyl-CoA in the cytosol. 7-methyl-3-oxo-6-octenoyl-CoA:acetyl-CoA C-acyltransferase (EC 2.3.1.-, 2.3.1.16), encoded by ftd:AS84_1066.
Subsystem: Geraniol degradation

- Benzoyl acetyl-CoA + CoA ⇌ Acetyl-CoA + Benzoyl-CoA in the cytosol. R05506 (EC 2.3.1.-, 2.3.1.16), encoded by ftd:AS84_1066.
Subsystem: Ethylbenzene degradation

- dTDP-4-amino-4,6-dideoxy-D-glucose + 2-Oxoglutarate ⇌ L-Glutamate + dTDP-4-oxo-6-deoxy-D-glucose in the cytosol. dTDP-4-amino-4,6-dideoxy-D-glucose:2-oxoglutarate aminotransferase (EC 2.6.1.33), encoded by pay:PAU_04327.
Subsystem: Polyketide sugar unit biosynthesis

- Aminofructose 6-phosphate + ribose-5-phosphate ⇌ Iminoerythrose 4-phosphate + Sedoheptulose7-phosphate in the cytosol. 1-deoxy-1-imino-D-erythrose 4-phosphate synthase (EC 2.2.1.1), encoded by ftn:FTN_1333.
Subsystem: Biosynthesis of ansamycins

- 15(S)-HPETE + 2 GSH → 15(S)-HETE + H2O + Oxidized glutathione in the cytosol. Glutathione: 15-HPETE oxidoreductase (EC 1.11.1.9), encoded by ftl:FTL_1383.
- 5(S)-HPETE + 2 GSH → 5-HETE + H2O + Oxidized glutathione in the cytosol. Glutathione: 5-HPETE oxidoreductase (EC 1.11.1.9), encoded by ftl:FTL_1383.
Subsystem: Arachidonic acid metabolism

- S-Sulfanylglutathione + H2O + O2 → Sulfite + GSH + H+ in the cytosol. S-sulfanylglutathione:oxygen oxidoreductase (EC 1.13.11.18), encoded by fto:X557_03390.
Subsystem: sulfide oxidation III (persulfide dioxygenase)

- Estrone 3-sulfate + H2O → Estrone + Sulfate + H+ in the cytosol. Estrone 3-sulfate sulfohydrolase (EC 3.1.6.1, 3.1.6.2), encoded by vir:X953_15095.
Subsystem: Steroid hormone biosynthesis

- GM2 + H2O ⇌ N-Acetyl-beta-D-galactosamine + GM3 in the cytosol. N-Acetyl-D-galactosaminyl-(N-acetylneuraminyl)-D-galactosyl-D- glucosylceramide N-acetylhexosaminohydrolase (EC 3.2.1.52), encoded by ark:D6B99_12610.
Subsystem: Glycosphingolipid biosynthesis - ganglio series

- D-Ribulose5-phosphate ⇌ D-Arabinose5-phosphate in the cytosol. D-Arabinose-5-Phosphate Aldose-Ketose-Isomerase (EC 5.3.1.13), encoded by ftn:FTN_1222.
Subsystem: superpathway of (Kdo)2-lipid A biosynthesis

- ATP + CoA + Propionate → PPi + AMP + H+ + Propionyl-CoA in the cytosol. Propionate--Coa Ligase (EC 6.2.1.1, 6.2.1.17), encoded by ftn:FTN_0730.
Subsystem: beta-alanine biosynthesis II

- HCN + H2S2O3 ⇌ Thiocyanate + H+ + Sulfite in the cytosol. thiosulfate:cyanide sulfurtranserase (EC 2.8.1.1), encoded by ftn:FTN_0120.
Subsystem: Sulfur metabolism

- Glycerol-3-phosphate + Stearoyl-[acyl-carrier protein] ⇌ 1-octadecanoyl-sn-glycerol 3-phosphate + ACP in the cytosol. glycerol-3-phosphate acyltransferase (C18:0), no gene assigned.
Subsystem: oleate biosynthesis III (cyanobacteria)

- 11 NADPH + S-Adenosyl-L-methionine + Acetyl-CoA + 18 H+ + 8 Malonyl-CoA → Dihydromonacolin L + 6 H2O + 11 NADP + 9 CoA + 8 CO2 + S-Adenosyl-homocysteine in the cytosol. Acyl-Coa:Malonyl-Coa C-Acyltransferase (Decarboxylating, Oxoacyl- And Enoyl-Reducing, Thioester-Hydrolysing) (EC 2.3.1.161), no gene assigned.
Subsystem: lovastatin biosynthesis

- ADP + H+ → ATP + PAN in the cytosol. type III pantothenate kinase (EC 2.7.1.33), no gene assigned.
Subsystem: superpathway of coenzyme A biosynthesis III (mammals)

- (salicyl)adenylate + 6 NADPH + 3 S-Adenosyl-L-methionine + 3 H+ + Malonyl-CoA + 3 L-Cysteine ⇌ Yersiniabactin + 8 H2O + 6 NADP + CoA + AMP in the cytosol. rxn44229_c, no gene assigned.
- (salicyl)adenylate + NADPH + 3 S-Adenosyl-L-methionine + 8 H+ + Malonyl-CoA + 3 L-Cysteine → Yersiniabactin + 8 H2O + NADP + CoA + AMP + 3 S-Adenosyl-homocysteine in the cytosol. yersiniabactin synthase, no gene assigned.
Subsystem: yersiniabactin biosynthesis

- ATP + L-Cysteine + ACP ⇌ PPi + AMP in the cytosol. rxn45219_c, no gene assigned.
Subsystem: holomycin biosynthesis

- 3 H+ + H2S + L-Aspartate4-semialdehyde + 2 Reduced-ferredoxins ⇌ H2O + Homocysteine + 2 Oxidized-ferredoxins in the cytosol. rxn41427_c (EC 2.8.1.m), no gene assigned.
Subsystem: L-methionine biosynthesis IV (archaea)

- D-Glucose [extracellular] + H+ [extracellular] ⇌ D-Glucose [cytosol] + H+ [cytosol]. D-glucose transport in via proton symport, no gene assigned.
Subsystem: 1,3-propanediol biosynthesis (engineered)

- 16 H2O + 16 ATP + N2 + 8 Reduced-ferredoxins ⇌ 16 ADP + 16 Phosphate + 2 NH3 + 6 H+ + H2 + 8 Oxidized-ferredoxins in the cytosol. NITROGENASE-RXN (EC 1.18.6.1), no gene assigned.
Subsystem: nitrogen fixation I (ferredoxin)